Pathway: Metabolic pathways - Nostoc sp. UHCC 0870 (part 1 of 3)
KEGG pathway nosc01100
Organism: Nostoc sp. UHCC 0870 (Prokaryotes > Bacteria > Cyanobacteriota > Nostoc)
Projected from a reference pathway through KEGG orthologs, so not all of it need apply to this organism.
Only part of this genome's gene assignments is listed here.
Class: Pathway map

[Fatty acid biosynthesis, elongation (module M00083, complete in this genome)]
Step 1: Acetyl-[acyl-carrier protein] + Malonyl-[acyl-carrier protein] <=> Acetoacetyl-[acp]. Acetyl-[acyl-carrier protein] + Malonyl-[acyl-carrier protein] <=> Acetoacetyl-[acp] + CO2 + Acyl-carrier protein (R04355, EC 2.3.1.179). Catalysed by 3-oxoacyl-[acyl-carrier-protein] synthase II: fabF (L6494_03595).
Step 2: Acetoacetyl-[acp] <=> (3R)-3-Hydroxybutanoyl-[acyl-carrier protein]. Reaction R04533.
Step 3: (3R)-3-Hydroxybutanoyl-[acyl-carrier protein] <=> But-2-enoyl-[acyl-carrier protein]. Reaction R04428.
Step 4: But-2-enoyl-[acyl-carrier protein] <=> Butyryl-[acp]. Butyryl-[acp] + NAD+ <=> But-2-enoyl-[acyl-carrier protein] + NADH + H+ (R04429, EC 1.3.1.9). Catalysed by enoyl-[acyl-carrier protein] reductase I: fabI (L6494_14920). Alternatively: Butyryl-[acp] + NADP+ <=> But-2-enoyl-[acyl-carrier protein] + NADPH + H+ (R04430, EC 1.3.1.10). Catalysed by enoyl-[acyl-carrier protein] reductase I: fabI.
Step 5: Butyryl-[acp] + Malonyl-[acyl-carrier protein] <=> 3-Oxohexanoyl-[acp]. Butyryl-[acp] + Malonyl-[acyl-carrier protein] <=> 3-Oxohexanoyl-[acp] + CO2 + Acyl-carrier protein (R04952, EC 2.3.1.179). Catalysed by 3-oxoacyl-[acyl-carrier-protein] synthase II: fabF.
Step 6: 3-Oxohexanoyl-[acp] <=> (3R)-3-Hydroxyhexanoyl-[acyl-carrier protein]. Reaction R04953.
Step 7: (3R)-3-Hydroxyhexanoyl-[acyl-carrier protein] <=> trans-Hex-2-enoyl-[acp]. Reaction R04954.
Step 8: trans-Hex-2-enoyl-[acp] <=> Hexanoyl-[acp]. Hexanoyl-[acp] + NAD+ <=> trans-Hex-2-enoyl-[acp] + NADH + H+ (R04955, EC 1.3.1.9). Catalysed by enoyl-[acyl-carrier protein] reductase I: fabI. Alternatively: Hexanoyl-[acp] + NADP+ <=> trans-Hex-2-enoyl-[acp] + NADPH + H+ (R04956, EC 1.3.1.10). Catalysed by enoyl-[acyl-carrier protein] reductase I: fabI.
Step 9: Hexanoyl-[acp] + Malonyl-[acyl-carrier protein] <=> 3-Oxooctanoyl-[acp]. Hexanoyl-[acp] + Malonyl-[acyl-carrier protein] <=> 3-Oxooctanoyl-[acp] + CO2 + Acyl-carrier protein (R04957, EC 2.3.1.179). Catalysed by 3-oxoacyl-[acyl-carrier-protein] synthase II: fabF.
Step 10: 3-Oxooctanoyl-[acp] <=> (3R)-3-Hydroxyoctanoyl-[acyl-carrier protein]. Reaction R04536.
Step 11: (3R)-3-Hydroxyoctanoyl-[acyl-carrier protein] <=> trans-Oct-2-enoyl-[acp]. Reaction R04537.
Step 12: trans-Oct-2-enoyl-[acp] <=> Octanoyl-[acp]. Octanoyl-[acp] + NAD+ <=> trans-Oct-2-enoyl-[acp] + NADH + H+ (R04958, EC 1.3.1.9). Catalysed by enoyl-[acyl-carrier protein] reductase I: fabI. Alternatively: Octanoyl-[acp] + NADP+ <=> trans-Oct-2-enoyl-[acp] + NADPH + H+ (R04959, EC 1.3.1.10). Catalysed by enoyl-[acyl-carrier protein] reductase I: fabI.
Step 13: Octanoyl-[acp] + Malonyl-[acyl-carrier protein] <=> 3-Oxodecanoyl-[acp]. Octanoyl-[acp] + Malonyl-[acyl-carrier protein] <=> 3-Oxodecanoyl-[acp] + CO2 + Acyl-carrier protein (R04960, EC 2.3.1.179). Catalysed by 3-oxoacyl-[acyl-carrier-protein] synthase II: fabF.
Step 14: 3-Oxodecanoyl-[acp] <=> (3R)-3-Hydroxydecanoyl-[acyl-carrier protein]. Reaction R04534.
Step 15: (3R)-3-Hydroxydecanoyl-[acyl-carrier protein] <=> trans-Dec-2-enoyl-[acp]. Reaction R04535.
Step 16: trans-Dec-2-enoyl-[acp] <=> Decanoyl-[acp]. Decanoyl-[acp] + NAD+ <=> trans-Dec-2-enoyl-[acp] + NADH + H+ (R04961, EC 1.3.1.9). Catalysed by enoyl-[acyl-carrier protein] reductase I: fabI. Alternatively: Decanoyl-[acp] + NADP+ <=> trans-Dec-2-enoyl-[acp] + NADPH + H+ (R04962, EC 1.3.1.10). Catalysed by enoyl-[acyl-carrier protein] reductase I: fabI.
Step 17: Decanoyl-[acp] + Malonyl-[acyl-carrier protein] <=> 3-Oxododecanoyl-[acp]. Decanoyl-[acp] + Malonyl-[acyl-carrier protein] <=> 3-Oxododecanoyl-[acp] + CO2 + Acyl-carrier protein (R04963, EC 2.3.1.179). Catalysed by 3-oxoacyl-[acyl-carrier-protein] synthase II: fabF.
Step 18: 3-Oxododecanoyl-[acp] <=> (3R)-3-Hydroxydodecanoyl-[acyl-carrier protein]. Reaction R04964.
Step 19: (3R)-3-Hydroxydodecanoyl-[acyl-carrier protein] <=> trans-Dodec-2-enoyl-[acp]. Reaction R04965.
Step 20: trans-Dodec-2-enoyl-[acp] <=> Dodecanoyl-[acyl-carrier protein]. Dodecanoyl-[acyl-carrier protein] + NAD+ <=> trans-Dodec-2-enoyl-[acp] + NADH + H+ (R04724, EC 1.3.1.9). Catalysed by enoyl-[acyl-carrier protein] reductase I: fabI. Alternatively: Dodecanoyl-[acyl-carrier protein] + NADP+ <=> trans-Dodec-2-enoyl-[acp] + NADPH + H+ (R04725, EC 1.3.1.10). Catalysed by enoyl-[acyl-carrier protein] reductase I: fabI.
Step 21: Dodecanoyl-[acyl-carrier protein] + Malonyl-[acyl-carrier protein] <=> 3-Oxotetradecanoyl-[acp]. Dodecanoyl-[acyl-carrier protein] + Malonyl-[acyl-carrier protein] <=> 3-Oxotetradecanoyl-[acp] + CO2 + Acyl-carrier protein (R04726, EC 2.3.1.179). Catalysed by 3-oxoacyl-[acyl-carrier-protein] synthase II: fabF.
Step 22: 3-Oxotetradecanoyl-[acp] <=> (3R)-3-Hydroxytetradecanoyl-[acyl-carrier protein]. Reaction R04566.
Step 23: (3R)-3-Hydroxytetradecanoyl-[acyl-carrier protein] <=> trans-Tetradec-2-enoyl-[acp]. Reaction R04568.
Step 24: trans-Tetradec-2-enoyl-[acp] <=> Tetradecanoyl-[acp]. Tetradecanoyl-[acp] + NAD+ <=> trans-Tetradec-2-enoyl-[acp] + NADH + H+ (R04966, EC 1.3.1.9). Catalysed by enoyl-[acyl-carrier protein] reductase I: fabI. Alternatively: Tetradecanoyl-[acp] + NADP+ <=> trans-Tetradec-2-enoyl-[acp] + NADPH + H+ (R04967, EC 1.3.1.10). Catalysed by enoyl-[acyl-carrier protein] reductase I: fabI.
Step 25: Tetradecanoyl-[acp] + Malonyl-[acyl-carrier protein] <=> 3-Oxohexadecanoyl-[acp]. Tetradecanoyl-[acp] + Malonyl-[acyl-carrier protein] <=> 3-Oxohexadecanoyl-[acp] + CO2 + Acyl-carrier protein (R04968, EC 2.3.1.179). Catalysed by 3-oxoacyl-[acyl-carrier-protein] synthase II: fabF.
Step 26: 3-Oxohexadecanoyl-[acp] <=> (3R)-3-Hydroxypalmitoyl-[acyl-carrier protein]. Reaction R04543.
Step 27: (3R)-3-Hydroxypalmitoyl-[acyl-carrier protein] <=> trans-Hexadec-2-enoyl-[acp]. Reaction R04544.
Step 28: trans-Hexadec-2-enoyl-[acp] <=> Hexadecanoyl-[acp]. Hexadecanoyl-[acp] + NAD+ <=> trans-Hexadec-2-enoyl-[acp] + NADH + H+ (R04969, EC 1.3.1.9). Catalysed by enoyl-[acyl-carrier protein] reductase I: fabI. Alternatively: Hexadecanoyl-[acp] + NADP+ <=> trans-Hexadec-2-enoyl-[acp] + NADPH + H+ (R04970, EC 1.3.1.10). Catalysed by enoyl-[acyl-carrier protein] reductase I: fabI.

[De novo purine biosynthesis, PRPP + glutamine => IMP (module M00048, complete in this genome)]
Step 1: 5-Phospho-alpha-D-ribose 1-diphosphate + L-Glutamine <=> 5-Phosphoribosylamine. 5-Phosphoribosylamine + Diphosphate + L-Glutamate <=> L-Glutamine + 5-Phospho-alpha-D-ribose 1-diphosphate + H2O (R01072, EC 2.4.2.14). Catalysed by amidophosphoribosyltransferase: purF (L6494_06855).
Step 2: 5-Phosphoribosylamine <=> 5'-Phosphoribosylglycinamide. Reaction R04144.
Step 3: 5'-Phosphoribosylglycinamide <=> 5'-Phosphoribosyl-N-formylglycinamide. 10-Formyltetrahydrofolate + 5'-Phosphoribosylglycinamide <=> Tetrahydrofolate + 5'-Phosphoribosyl-N-formylglycinamide (R04325, EC 2.1.2.2). Catalysed by phosphoribosylglycinamide formyltransferase 1: purN (L6494_23095).
Step 4: 5'-Phosphoribosyl-N-formylglycinamide <=> 2-(Formamido)-N1-(5'-phosphoribosyl)acetamidine. ATP + 5'-Phosphoribosyl-N-formylglycinamide + L-Glutamine + H2O <=> ADP + Orthophosphate + 2-(Formamido)-N1-(5'-phosphoribosyl)acetamidine + L-Glutamate (R04463, EC 6.3.5.3). Catalysed by phosphoribosylformylglycinamidine synthase subunit PurS: purS (L6494_12760); phosphoribosylformylglycinamidine synthase subunit PurQ / glutaminase: purQ (L6494_12750); phosphoribosylformylglycinamidine synthase subunit PurL: purL (L6494_06860).
Step 5: 2-(Formamido)-N1-(5'-phosphoribosyl)acetamidine <=> Aminoimidazole ribotide. ATP + 2-(Formamido)-N1-(5'-phosphoribosyl)acetamidine <=> ADP + Orthophosphate + Aminoimidazole ribotide (R04208, EC 6.3.3.1). Catalysed by phosphoribosylformylglycinamidine cyclo-ligase: purM (L6494_10235).
Step 6: Aminoimidazole ribotide <=> 5-Carboxyamino-1-(5-phospho-D-ribosyl)imidazole. Reaction R07404.
Step 7: 5-Carboxyamino-1-(5-phospho-D-ribosyl)imidazole <=> 1-(5-Phospho-D-ribosyl)-5-amino-4-imidazolecarboxylate. Reaction R07405.
Step 8: 1-(5-Phospho-D-ribosyl)-5-amino-4-imidazolecarboxylate <=> 1-(5'-Phosphoribosyl)-5-amino-4-(N-succinocarboxamide)-imidazole. Reaction R04591.
Step 9: 1-(5'-Phosphoribosyl)-5-amino-4-(N-succinocarboxamide)-imidazole <=> 1-(5'-Phosphoribosyl)-5-amino-4-imidazolecarboxamide. 1-(5'-Phosphoribosyl)-5-amino-4-(N-succinocarboxamide)-imidazole <=> Fumarate + 1-(5'-Phosphoribosyl)-5-amino-4-imidazolecarboxamide (R04559, EC 4.3.2.2). Catalysed by adenylosuccinate lyase: purB (L6494_10210).
Step 10: 1-(5'-Phosphoribosyl)-5-amino-4-imidazolecarboxamide <=> 1-(5'-Phosphoribosyl)-5-formamido-4-imidazolecarboxamide. 10-Formyltetrahydrofolate + 1-(5'-Phosphoribosyl)-5-amino-4-imidazolecarboxamide <=> Tetrahydrofolate + 1-(5'-Phosphoribosyl)-5-formamido-4-imidazolecarboxamide (R04560, EC 2.1.2.3). Catalysed by phosphoribosylaminoimidazolecarboxamide formyltransferase / IMP cyclohydrolase: purH (L6494_03320).
Step 11: 1-(5'-Phosphoribosyl)-5-formamido-4-imidazolecarboxamide <=> IMP. IMP + H2O <=> 1-(5'-Phosphoribosyl)-5-formamido-4-imidazolecarboxamide (R01127, EC 3.5.4.10). Catalysed by phosphoribosylaminoimidazolecarboxamide formyltransferase / IMP cyclohydrolase: purH.

[Heme biosynthesis, plants and bacteria, glutamate => heme (module M00121, complete in this genome)]
Step 1: L-Glutamate <=> L-Glutamyl-tRNA(Glu). tRNA(Glu) + L-Glutamate + ATP <=> L-Glutamyl-tRNA(Glu) + Diphosphate + AMP (R05578, EC 6.1.1.17). Catalysed by glutamyl-tRNA synthetase: gltX (L6494_12415).
Step 2: L-Glutamyl-tRNA(Glu) <=> (S)-4-Amino-5-oxopentanoate. Reaction R04109.
Step 3: (S)-4-Amino-5-oxopentanoate <=> 5-Aminolevulinate. Reaction R02272.
Step 4: 5-Aminolevulinate <=> Porphobilinogen. 2 5-Aminolevulinate <=> Porphobilinogen + 2 H2O (R00036, EC 4.2.1.24). Catalysed by porphobilinogen synthase: hemB (L6494_10445), hemB (L6494_11255).
Step 5: Porphobilinogen <=> Hydroxymethylbilane. 4 Porphobilinogen + H2O <=> Hydroxymethylbilane + 4 Ammonia (R00084, EC 2.5.1.61). Catalysed by hydroxymethylbilane synthase: hemC (L6494_06975).
Step 6: Hydroxymethylbilane <=> Uroporphyrinogen III. Hydroxymethylbilane <=> Uroporphyrinogen III + H2O (R03165, EC 4.2.1.75). Catalysed by uroporphyrinogen III methyltransferase / synthase: cobA (L6494_15095).
Step 7: Uroporphyrinogen III <=> Coproporphyrinogen III. Uroporphyrinogen III <=> Coproporphyrinogen III + 4 CO2 (R03197, EC 4.1.1.37). Catalysed by uroporphyrinogen decarboxylase: hemE (L6494_04830).
Step 8: Coproporphyrinogen III <=> Protoporphyrinogen IX. Coproporphyrinogen III + Oxygen <=> Protoporphyrinogen IX + 2 CO2 + 2 H2O (R03220, EC 1.3.3.3). Catalysed by coproporphyrinogen III oxidase: hemF (L6494_14980), hemF (L6494_18085).
Step 9: Protoporphyrinogen IX <=> Protoporphyrin. Reaction R03222 or R09489 or R12605.
Step 10: Protoporphyrin <=> Heme. Reaction R00310.

[PreQ1 biosynthesis, GTP => 7-Aminomethyl-7-deazaguanine (module M00988, complete in this genome)]
Step 1: GTP <=> Formamidopyrimidine nucleoside triphosphate. GTP + H2O <=> Formamidopyrimidine nucleoside triphosphate (R00428, EC 3.5.4.16). Catalysed by GTP cyclohydrolase IA: folE (L6494_08295), folE (L6494_21625), folE (L6494_21775).
Step 2: Formamidopyrimidine nucleoside triphosphate <=> 2,5-Diaminopyrimidine nucleoside triphosphate. Formamidopyrimidine nucleoside triphosphate + H2O <=> 2,5-Diaminopyrimidine nucleoside triphosphate + Formate (R05046, EC 3.5.4.16). Catalysed by GTP cyclohydrolase IA: folE.
Step 3: 2,5-Diaminopyrimidine nucleoside triphosphate <=> 2,5-Diamino-6-(5'-triphosphoryl-3',4'-trihydroxy-2'-oxopentyl)-amino-4-oxopyrimidine (R05048, EC 3.5.4.16). Catalysed by GTP cyclohydrolase IA: folE.
Step 4: 2,5-Diamino-6-(5'-triphosphoryl-3',4'-trihydroxy-2'-oxopentyl)-amino-4-oxopyrimidine <=> 7,8-Dihydroneopterin 3'-triphosphate. 7,8-Dihydroneopterin 3'-triphosphate + H2O <=> 2,5-Diamino-6-(5'-triphosphoryl-3',4'-trihydroxy-2'-oxopentyl)-amino-4-oxopyrimidine (R04639, EC 3.5.4.16). Catalysed by GTP cyclohydrolase IA: folE.
Step 5: 7,8-Dihydroneopterin 3'-triphosphate <=> 6-Carboxy-5,6,7,8-tetrahydropterin. Reaction R09959.
Step 6: 6-Carboxy-5,6,7,8-tetrahydropterin <=> 7-Carboxy-7-carbaguanine. Reaction R10002.
Step 7: 7-Carboxy-7-carbaguanine <=> 7-Cyano-7-carbaguanine. 2 ATP + Ammonia + 7-Carboxy-7-carbaguanine <=> 2 AMP + 2 Diphosphate + 7-Cyano-7-carbaguanine (R09978, EC 6.3.4.20). Catalysed by 7-cyano-7-deazaguanine synthase: queC (L6494_22615).
Step 8: 7-Cyano-7-carbaguanine <=> 7-Aminomethyl-7-carbaguanine. 7-Aminomethyl-7-carbaguanine + 2 NADP+ <=> 7-Cyano-7-carbaguanine + 2 NADPH + 2 H+ (R07605, EC 1.7.1.13). Catalysed by 7-cyano-7-deazaguanine reductase: queF (L6494_00365).

[Pentose phosphate pathway, oxidative phase, glucose-6P => ribulose-5P (module M00006, complete in this genome)]
Step 1: beta-D-Glucose 6-phosphate <=> D-Glucono-1,5-lactone 6-phosphate. beta-D-Glucose 6-phosphate + NADP+ <=> D-Glucono-1,5-lactone 6-phosphate + NADPH + H+ (R02736, EC 1.1.1.363, 1.1.1.49). Catalysed by glucose-6-phosphate 1-dehydrogenase: zwf (L6494_19340). Alternatively: beta-D-Glucose 6-phosphate + NAD+ <=> D-Glucono-1,5-lactone 6-phosphate + NADH + H+ (R10907, EC 1.1.1.363). Catalysed by glucose-6-phosphate 1-dehydrogenase: zwf.
Step 2: D-Glucono-1,5-lactone 6-phosphate <=> 6-Phospho-D-gluconate. D-Glucono-1,5-lactone 6-phosphate + H2O <=> 6-Phospho-D-gluconate (R02035, EC 3.1.1.31). Catalysed by 6-phosphogluconolactonase: pgl (L6494_12485).
Step 3: 6-Phospho-D-gluconate <=> D-Ribulose 5-phosphate. 6-Phospho-D-gluconate + NADP+ <=> D-Ribulose 5-phosphate + CO2 + NADPH + H+ (R01528, EC 1.1.1.44). Catalysed by 6-phosphogluconate dehydrogenase: gndA (L6494_14340). Alternatively: 6-Phospho-D-gluconate + NAD+ <=> D-Ribulose 5-phosphate + CO2 + NADH + H+ (R10221, EC 1.1.1.343). Catalysed by 6-phosphogluconate dehydrogenase: gndA.

[Lysine biosynthesis, DAP aminotransferase pathway, aspartate => lysine (module M00527, complete in this genome)]
Step 1: L-Aspartate <=> 4-Phospho-L-aspartate. ATP + L-Aspartate <=> ADP + 4-Phospho-L-aspartate (R00480, EC 2.7.2.4). Catalysed by aspartate kinase: L6494_04730.
Step 2: 4-Phospho-L-aspartate <=> L-Aspartate 4-semialdehyde. Reaction R02291.
Step 3: L-Aspartate 4-semialdehyde <=> (2S,4S)-4-Hydroxy-2,3,4,5-tetrahydrodipicolinate. Reaction R10147.
Step 4: (2S,4S)-4-Hydroxy-2,3,4,5-tetrahydrodipicolinate <=> 2,3,4,5-Tetrahydrodipicolinate. 2,3,4,5-Tetrahydrodipicolinate + NAD+ + H2O <=> (2S,4S)-4-Hydroxy-2,3,4,5-tetrahydrodipicolinate + NADH + H+ (R04198, EC 1.17.1.8). Catalysed by 4-hydroxy-tetrahydrodipicolinate reductase: dapB (L6494_24615). Alternatively: 2,3,4,5-Tetrahydrodipicolinate + NADP+ + H2O <=> (2S,4S)-4-Hydroxy-2,3,4,5-tetrahydrodipicolinate + NADPH + H+ (R04199, EC 1.17.1.8). Catalysed by 4-hydroxy-tetrahydrodipicolinate reductase: dapB.
Step 5: 2,3,4,5-Tetrahydrodipicolinate <=> LL-2,6-Diaminoheptanedioate. Reaction R07613.
Step 6: LL-2,6-Diaminoheptanedioate <=> meso-2,6-Diaminoheptanedioate (R02735, EC 5.1.1.7). Catalysed by diaminopimelate epimerase: dapF (L6494_25125).
Step 7: meso-2,6-Diaminoheptanedioate <=> L-Lysine. Reaction R00451.

[C5 isoprenoid biosynthesis, non-mevalonate pathway (module M00096, complete in this genome)]
Step 1: D-Glyceraldehyde 3-phosphate + Pyruvate <=> 1-Deoxy-D-xylulose 5-phosphate. Reaction R05636.
Step 2: 1-Deoxy-D-xylulose 5-phosphate <=> 2-C-Methyl-D-erythritol 4-phosphate. 2-C-Methyl-D-erythritol 4-phosphate + NADP+ <=> 1-Deoxy-D-xylulose 5-phosphate + NADPH + H+ (R05688, EC 1.1.1.267). Catalysed by 1-deoxy-D-xylulose-5-phosphate reductoisomerase: dxr (L6494_20775).
Step 3: 2-C-Methyl-D-erythritol 4-phosphate <=> 4-(Cytidine 5'-diphospho)-2-C-methyl-D-erythritol. Reaction R05633.
Step 4: 4-(Cytidine 5'-diphospho)-2-C-methyl-D-erythritol <=> 2-Phospho-4-(cytidine 5'-diphospho)-2-C-methyl-D-erythritol. Reaction R05634.
Step 5: 2-Phospho-4-(cytidine 5'-diphospho)-2-C-methyl-D-erythritol <=> 2-C-Methyl-D-erythritol 2,4-cyclodiphosphate. Reaction R05637.
Step 6: 2-C-Methyl-D-erythritol 2,4-cyclodiphosphate <=> 1-Hydroxy-2-methyl-2-butenyl 4-diphosphate. 2-C-Methyl-D-erythritol 2,4-cyclodiphosphate + 2 Reduced ferredoxin <=> 1-Hydroxy-2-methyl-2-butenyl 4-diphosphate + H2O + 2 Oxidized ferredoxin (R08689, EC 1.17.7.1). Catalysed by (E)-4-hydroxy-3-methylbut-2-enyl-diphosphate synthase: ispG (L6494_11375). Alternatively: 1-Hydroxy-2-methyl-2-butenyl 4-diphosphate + H2O + Oxidized flavodoxin <=> 2-C-Methyl-D-erythritol 2,4-cyclodiphosphate + Reduced flavodoxin (R10859, EC 1.17.7.3). Catalysed by (E)-4-hydroxy-3-methylbut-2-enyl-diphosphate synthase: ispG.
Step 7: 1-Hydroxy-2-methyl-2-butenyl 4-diphosphate <=> Isopentenyl diphosphate. Reaction R05884.
Step 8: Isopentenyl diphosphate <=> Dimethylallyl diphosphate (R01123, EC 5.3.3.2). Catalysed by isopentenyl-diphosphate Delta-isomerase: fni (L6494_13785).

[Pyruvate oxidation, pyruvate => acetyl-CoA (module M00307, complete in this genome)]
Step 1: Pyruvate + Thiamin diphosphate => 2-(alpha-Hydroxyethyl)thiamine diphosphate. Pyruvate + Thiamin diphosphate <=> 2-(alpha-Hydroxyethyl)thiamine diphosphate + CO2 (R00014, EC 1.2.4.1, 2.2.1.6). Catalysed by pyruvate dehydrogenase E1 component subunit alpha: pdhA (L6494_23000); acetolactate synthase I/III small subunit: ilvN (L6494_05265).
Step 2: 2-(alpha-Hydroxyethyl)thiamine diphosphate + Enzyme N6-(lipoyl)lysine <=> [Dihydrolipoyllysine-residue acetyltransferase] S-acetyldihydrolipoyllysine + Thiamin diphosphate (R03270, EC 1.2.4.1). Catalysed by pyruvate dehydrogenase E1 component subunit alpha: pdhA.
Step 3: [Dihydrolipoyllysine-residue acetyltransferase] S-acetyldihydrolipoyllysine => Acetyl-CoA + Enzyme N6-(dihydrolipoyl)lysine. Reaction R02569.
Alternative to steps 1-3: Pyruvate <=> Acetyl-CoA. Pyruvate + CoA + NAD+ <=> Acetyl-CoA + CO2 + NADH + H+ (R00209, EC 1.2.1.104). Catalysed by pyruvate dehydrogenase E1 component subunit alpha: pdhA; dihydrolipoyl dehydrogenase: lpdA (L6494_23925). Alternatively: 2 Reduced ferredoxin + Acetyl-CoA + CO2 + 2 H+ <=> 2 Oxidized ferredoxin + Pyruvate + CoA (R01196, EC 1.2.7.1). Catalysed by pyruvate-ferredoxin/flavodoxin oxidoreductase: nifJ (L6494_07195). Alternatively: Pyruvate + CoA + Oxidized flavodoxin <=> Acetyl-CoA + CO2 + Reduced flavodoxin (R10866, EC 1.2.8.1). Catalysed by pyruvate-ferredoxin/flavodoxin oxidoreductase: nifJ.
Step 4: Enzyme N6-(dihydrolipoyl)lysine <=> Enzyme N6-(lipoyl)lysine. Enzyme N6-(dihydrolipoyl)lysine + NAD+ <=> Enzyme N6-(lipoyl)lysine + NADH + H+ (R07618, EC 1.8.1.4). Catalysed by dihydrolipoyl dehydrogenase: lpdA.

[Lipoic acid biosynthesis, plants and bacteria, octanoyl-ACP => dihydrolipoyl-E2/H (module M00881, complete in this genome)]
Step 1: Octanoyl-[acp] <=> [Lipoyl-carrier protein E2]-N6-octanoyl-L-lysine. Octanoyl-[acp] + Lipoyl-carrier protein E2 <=> [Lipoyl-carrier protein E2]-N6-octanoyl-L-lysine + Acyl-carrier protein (R12427, EC 2.3.1.181). Catalysed by lipoyl(octanoyl) transferase: lipB (L6494_18965).
Step 2: [Lipoyl-carrier protein E2]-N6-octanoyl-L-lysine <=> Enzyme N6-(dihydrolipoyl)lysine. [Lipoyl-carrier protein E2]-N6-octanoyl-L-lysine + [Fe-S] cluster scaffold protein carrying a [4Fe-4S]2+ cluster + 2 S-Adenosyl-L-methionine + 2 Reduced [2Fe-2S] ferredoxin + 8 H+ <=> Enzyme N6-(dihydrolipoyl)lysine + [Fe-S] cluster scaffold protein + 2 Hydrogen sulfide + 4 Fe2+ + 2 L-Methionine + 2 5'-Deoxyadenosine + 2 Oxidized [2Fe-2S] ferredoxin (R12423, EC 2.8.1.8). Catalysed by lipoyl synthase: lipA (L6494_10420), lipA (L6494_16165).
Step 3: From the substrate of step 1: Octanoyl-[acp] <=> [Glycine cleavage system H]-N6-octanoyl-L-lysine. Octanoyl-[acp] + Glycine cleavage system H <=> [Glycine cleavage system H]-N6-octanoyl-L-lysine + Acyl-carrier protein (R12428, EC 2.3.1.181). Catalysed by lipoyl(octanoyl) transferase: lipB.
Step 4: [Glycine cleavage system H]-N6-octanoyl-L-lysine <=> Dihydrolipoylprotein. [Glycine cleavage system H]-N6-octanoyl-L-lysine + [Fe-S] cluster scaffold protein carrying a [4Fe-4S]2+ cluster + 2 S-Adenosyl-L-methionine + 2 Reduced [2Fe-2S] ferredoxin + 8 H+ <=> Dihydrolipoylprotein + [Fe-S] cluster scaffold protein + 2 Hydrogen sulfide + 4 Fe2+ + 2 L-Methionine + 2 5'-Deoxyadenosine + 2 Oxidized [2Fe-2S] ferredoxin (R12424, EC 2.8.1.8). Catalysed by lipoyl synthase: lipA.

[UDP-MurNAc biosynthesis, Fru-6P => UDP-MurNAc (module M00995, complete in this genome)]
Step 1: D-Fructose 6-phosphate <=> D-Glucosamine 6-phosphate. L-Glutamine + D-Fructose 6-phosphate <=> L-Glutamate + D-Glucosamine 6-phosphate (R00768, EC 2.6.1.16). Catalysed by glutamine---fructose-6-phosphate transaminase (isomerizing): glmS (L6494_05895).
Step 2: D-Glucosamine 6-phosphate <=> alpha-D-Glucosamine 1-phosphate. Reaction R02060.
Step 3: alpha-D-Glucosamine 1-phosphate <=> N-Acetyl-alpha-D-glucosamine 1-phosphate. Acetyl-CoA + alpha-D-Glucosamine 1-phosphate <=> CoA + N-Acetyl-alpha-D-glucosamine 1-phosphate (R05332, EC 2.3.1.157). Catalysed by bifunctional UDP-N-acetylglucosamine pyrophosphorylase / glucosamine-1-phosphate N-acetyltransferase: glmU (L6494_04765).
Step 4: N-Acetyl-alpha-D-glucosamine 1-phosphate <=> UDP-N-acetyl-alpha-D-glucosamine. UTP + N-Acetyl-alpha-D-glucosamine 1-phosphate <=> Diphosphate + UDP-N-acetyl-alpha-D-glucosamine (R00416, EC 2.7.7.23). Catalysed by bifunctional UDP-N-acetylglucosamine pyrophosphorylase / glucosamine-1-phosphate N-acetyltransferase: glmU.
Step 5: UDP-N-acetyl-alpha-D-glucosamine <=> UDP-N-acetyl-3-(1-carboxyvinyl)-D-glucosamine. Phosphoenolpyruvate + UDP-N-acetyl-alpha-D-glucosamine <=> UDP-N-acetyl-3-(1-carboxyvinyl)-D-glucosamine + Orthophosphate (R00660, EC 2.5.1.7). Catalysed by UDP-N-acetylglucosamine 1-carboxyvinyltransferase: murA (L6494_19395).
Step 6: UDP-N-acetyl-3-(1-carboxyvinyl)-D-glucosamine <=> UDP-N-acetylmuramate. Reaction R03191 or R03192.

[Ornithine-ammonia cycle (module M00978, complete in this genome)]
Step 1: Ammonia <=> L-Glutamine. ATP + L-Glutamate + Ammonia <=> ADP + Orthophosphate + L-Glutamine (R00253, EC 6.3.1.2). Catalysed by glutamine synthetase: glnA (L6494_26670).
Step 2: L-Glutamine <=> Carbamoyl phosphate. 2 ATP + L-Glutamine + HCO3- + H2O <=> 2 ADP + Orthophosphate + L-Glutamate + Carbamoyl phosphate (R00575, EC 6.3.5.5). Catalysed by carbamoyl-phosphate synthase large subunit: L6494_24030; carbamoyl-phosphate synthase small subunit: carA (L6494_17965).
Step 3: Carbamoyl phosphate <=> L-Citrulline. Carbamoyl phosphate + L-Ornithine <=> Orthophosphate + L-Citrulline (R01398, EC 2.1.3.3). Catalysed by ornithine carbamoyltransferase: argF (L6494_25335).
Step 4: L-Citrulline <=> N-(L-Arginino)succinate. Reaction R01954.
Step 5: N-(L-Arginino)succinate <=> L-Arginine. N-(L-Arginino)succinate <=> Fumarate + L-Arginine (R01086, EC 4.3.2.1). Catalysed by argininosuccinate lyase: argH (L6494_16885).
Step 6: L-Arginine <=> CO2 + Ammonia. Reaction R13308.

[Tryptophan biosynthesis, chorismate => tryptophan (module M00023, complete in this genome)]
Step 1: Chorismate <=> Anthranilate. Chorismate + Ammonia <=> Anthranilate + Pyruvate + H2O (R00985, EC 4.1.3.27). Catalysed by anthranilate synthase component I: trpE (L6494_00800). Alternatively: Chorismate + L-Glutamine <=> Anthranilate + Pyruvate + L-Glutamate (R00986, EC 4.1.3.27). Catalysed by anthranilate synthase component I: trpE.
Step 2: Anthranilate <=> N-(5-Phospho-D-ribosyl)anthranilate. Reaction R01073.
Step 3: N-(5-Phospho-D-ribosyl)anthranilate <=> 1-(2-Carboxyphenylamino)-1-deoxy-D-ribulose 5-phosphate. Reaction R03509.
Step 4: 1-(2-Carboxyphenylamino)-1-deoxy-D-ribulose 5-phosphate <=> Indoleglycerol phosphate. Reaction R03508.
Step 5: Indoleglycerol phosphate <=> L-Tryptophan. L-Serine + Indoleglycerol phosphate <=> L-Tryptophan + D-Glyceraldehyde 3-phosphate + H2O (R02722, EC 4.2.1.20). Catalysed by tryptophan synthase alpha chain: trpA (L6494_23800).

[Citrate cycle, first carbon oxidation, oxaloacetate => 2-oxoglutarate (module M00010, complete in this genome)]
Step 1: Oxaloacetate + Acetyl-CoA <=> Citrate. Reaction R00351.
Step 2: Citrate <=> Isocitrate. Citrate <=> cis-Aconitate + H2O (R01325, EC 4.2.1.3). Catalysed by aconitate hydratase 2 / 2-methylisocitrate dehydratase: acnB (L6494_25295). Then: Isocitrate <=> cis-Aconitate + H2O (R01900, EC 4.2.1.3). Catalysed by aconitate hydratase 2 / 2-methylisocitrate dehydratase: acnB. Alternatively: Citrate <=> Isocitrate (R01324, EC 4.2.1.3). Catalysed by aconitate hydratase 2 / 2-methylisocitrate dehydratase: acnB.
Step 3: Isocitrate <=> 2-Oxoglutarate. Reaction R01899 then R00268 or R00267 or R00709.

[Assimilatory sulfate reduction, sulfate => H2S (module M00176, complete in this genome)]
Step 1: Sulfate <=> Adenylyl sulfate. ATP + Sulfate <=> Diphosphate + Adenylyl sulfate (R00529, EC 2.7.7.4). Catalysed by sulfate adenylyltransferase: sat (L6494_22790).
Step 2: Adenylyl sulfate <=> 3'-Phosphoadenylyl sulfate. ATP + Adenylyl sulfate <=> ADP + 3'-Phosphoadenylyl sulfate (R00509, EC 2.7.1.25). Catalysed by adenylylsulfate kinase: cysC (L6494_13775).
Step 3: 3'-Phosphoadenylyl sulfate <=> Sulfite. Reaction R02021.
Step 4: Sulfite <=> Hydrogen sulfide. Hydrogen sulfide + 6 Oxidized ferredoxin + 3 H2O <=> Sulfite + 6 Reduced ferredoxin + 6 H+ (R00859, EC 1.8.7.1). Catalysed by sulfite reductase (ferredoxin): sir (L6494_22340).

[Leucine biosynthesis, 2-oxoisovalerate => 2-oxoisocaproate (module M00432, complete in this genome)]
Step 1: 3-Methyl-2-oxobutanoic acid + Acetyl-CoA <=> alpha-Isopropylmalate. Reaction R01213.
Step 2: alpha-Isopropylmalate => (2R,3S)-3-Isopropylmalate. alpha-Isopropylmalate <=> 2-Isopropylmaleate + H2O (R03968, EC 4.2.1.33). Catalysed by 3-isopropylmalate/(R)-2-methylmalate dehydratase large subunit: leuC (L6494_22130); 3-isopropylmalate/(R)-2-methylmalate dehydratase small subunit: leuD (L6494_22135). Then: (2R,3S)-3-Isopropylmalate <=> 2-Isopropylmaleate + H2O (R04001, EC 4.2.1.33). Catalysed by 3-isopropylmalate/(R)-2-methylmalate dehydratase large subunit: leuC; 3-isopropylmalate/(R)-2-methylmalate dehydratase small subunit: leuD.
Step 3: (2R,3S)-3-Isopropylmalate <=> 4-Methyl-2-oxopentanoate. (2R,3S)-3-Isopropylmalate + NAD+ <=> (2S)-2-Isopropyl-3-oxosuccinate + NADH + H+ (R04426, EC 1.1.1.85). Catalysed by 3-isopropylmalate dehydrogenase: leuB (L6494_04985). Then: 4-Methyl-2-oxopentanoate + CO2 <=> (2S)-2-Isopropyl-3-oxosuccinate (R01652). Non-enzymatic.

[Adenine ribonucleotide biosynthesis, IMP => ADP,ATP (module M00049, complete in this genome)]
Step 1: IMP <=> N6-(1,2-Dicarboxyethyl)-AMP. Reaction R01135.
Step 2: N6-(1,2-Dicarboxyethyl)-AMP <=> AMP. N6-(1,2-Dicarboxyethyl)-AMP <=> Fumarate + AMP (R01083, EC 4.3.2.2). Catalysed by adenylosuccinate lyase: purB.
Step 3: AMP => ADP. Reaction R00127 or R00333.
Step 4: ADP <=> ATP. ATP + NDP <=> ADP + Nucleoside triphosphate (R00331, EC 2.7.4.6). Catalysed by nucleoside-diphosphate kinase: ndk (L6494_21990).

[CAM (Crassulacean acid metabolism), dark (module M00168, complete in this genome)]
Step 1: Phosphoenolpyruvate + CO2 <=> Oxaloacetate. Orthophosphate + Oxaloacetate <=> H2O + Phosphoenolpyruvate + CO2 (R00345, EC 4.1.1.31). Catalysed by phosphoenolpyruvate carboxylase: ppc (L6494_00110).
Step 2: Oxaloacetate <=> (S)-Malate. (S)-Malate + NAD+ <=> Oxaloacetate + NADH + H+ (R00342, EC 1.1.1.37). Catalysed by malate dehydrogenase: mdh (L6494_20465).

[Proline degradation, proline => glutamate (module M00970, complete in this genome)]
Step 1: L-Proline <=> (S)-1-Pyrroline-5-carboxylate. L-Proline + Quinone <=> (S)-1-Pyrroline-5-carboxylate + Hydroquinone (R01253, EC 1.5.5.2). Catalysed by RHH-type transcriptional regulator, proline utilization regulon repressor / proline dehydrogenase / delta 1-pyrroline-5-carboxylate dehydrogenase: pruA (L6494_12830).
Step 2: (S)-1-Pyrroline-5-carboxylate <=> L-Glutamate 5-semialdehyde. L-Glutamate 5-semialdehyde <=> (S)-1-Pyrroline-5-carboxylate + H2O (R03314). Non-enzymatic.
Step 3: L-Glutamate 5-semialdehyde <=> L-Glutamate. L-Glutamate 5-semialdehyde + NADP+ + H2O <=> L-Glutamate + NADPH + H+ (R13148, EC 1.2.1.88). Catalysed by RHH-type transcriptional regulator, proline utilization regulon repressor / proline dehydrogenase / delta 1-pyrroline-5-carboxylate dehydrogenase: pruA.

[Valine/isoleucine biosynthesis, pyruvate => valine / 2-oxobutanoate => isoleucine (module M00019, partly present)]
Step 1: Pyruvate <=> (S)-2-Acetolactate. (S)-2-Acetolactate + CO2 <=> 2 Pyruvate (R00226, EC 2.2.1.6). Catalysed by acetolactate synthase I/III small subunit: ilvN.
Step 2: (S)-2-Acetolactate <=> 3-Hydroxy-3-methyl-2-oxobutanoic acid (R05071, EC 1.1.1.86). Catalysed by ketol-acid reductoisomerase: ilvC (L6494_13655).
Step 3: 3-Hydroxy-3-methyl-2-oxobutanoic acid => (R)-2,3-Dihydroxy-3-methylbutanoate. (R)-2,3-Dihydroxy-3-methylbutanoate + NADP+ <=> 3-Hydroxy-3-methyl-2-oxobutanoic acid + NADPH + H+ (R04440, EC 1.1.1.86). Catalysed by ketol-acid reductoisomerase: ilvC.
Alternative to steps 2-3: (S)-2-Acetolactate => (R)-2,3-Dihydroxy-3-methylbutanoate. (R)-2,3-Dihydroxy-3-methylbutanoate + NADP+ <=> (S)-2-Acetolactate + NADPH + H+ (R04439, EC 1.1.1.86). Catalysed by ketol-acid reductoisomerase: ilvC.
Step 4: (R)-2,3-Dihydroxy-3-methylbutanoate <=> 3-Methyl-2-oxobutanoic acid. (R)-2,3-Dihydroxy-3-methylbutanoate <=> 3-Methyl-2-oxobutanoic acid + H2O (R04441, EC 4.2.1.9). Catalysed by dihydroxy-acid dehydratase: ilvD (L6494_11600).
Step 5: 3-Methyl-2-oxobutanoic acid <=> L-Valine. Reaction R01214.
Step 6: New starting compound: 2-Oxobutanoate <=> (S)-2-Aceto-2-hydroxybutanoate. Pyruvate + 2-Oxobutanoate <=> (S)-2-Aceto-2-hydroxybutanoate + CO2 (R08648, EC 2.2.1.6). Catalysed by acetolactate synthase I/III small subunit: ilvN.
Step 7: (S)-2-Aceto-2-hydroxybutanoate <=> (R)-3-Hydroxy-3-methyl-2-oxopentanoate (R05069, EC 1.1.1.86). Catalysed by ketol-acid reductoisomerase: ilvC.
Step 8: (R)-3-Hydroxy-3-methyl-2-oxopentanoate => (R)-2,3-Dihydroxy-3-methylpentanoate. (R)-2,3-Dihydroxy-3-methylpentanoate + NADP+ <=> (R)-3-Hydroxy-3-methyl-2-oxopentanoate + NADPH + H+ (R05068, EC 1.1.1.86). Catalysed by ketol-acid reductoisomerase: ilvC.
Step 9: (R)-2,3-Dihydroxy-3-methylpentanoate <=> (S)-3-Methyl-2-oxopentanoic acid. (R)-2,3-Dihydroxy-3-methylpentanoate <=> (S)-3-Methyl-2-oxopentanoic acid + H2O (R05070, EC 4.2.1.9). Catalysed by dihydroxy-acid dehydratase: ilvD.
Step 10: (S)-3-Methyl-2-oxopentanoic acid <=> L-Isoleucine. Reaction R02199.

[Reductive pentose phosphate cycle (Calvin cycle) (module M00165, partly present)]
Step 1: CO2 + D-Ribulose 1,5-bisphosphate <=> 3-Phospho-D-glycerate. D-Ribulose 1,5-bisphosphate + CO2 + H2O <=> 2 3-Phospho-D-glycerate (R00024, EC 4.1.1.39). Catalysed by ribulose-bisphosphate carboxylase small chain: L6494_18030.
Step 2: 3-Phospho-D-glycerate <=> 3-Phospho-D-glyceroyl phosphate. Reaction R01512.
Step 3: 3-Phospho-D-glyceroyl phosphate <=> D-Glyceraldehyde 3-phosphate. D-Glyceraldehyde 3-phosphate + Orthophosphate + NAD+ <=> 3-Phospho-D-glyceroyl phosphate + NADH + H+ (R01061, EC 1.2.1.12). Catalysed by glyceraldehyde 3-phosphate dehydrogenase (phosphorylating): gap (L6494_27000).
Step 4: D-Glyceraldehyde 3-phosphate <=> Glycerone phosphate (R01015, EC 5.3.1.1). Catalysed by triosephosphate isomerase (TIM): tpiA (L6494_14965).
Step 5: D-Glyceraldehyde 3-phosphate + Glycerone phosphate <=> D-Fructose 1,6-bisphosphate. D-Fructose 1,6-bisphosphate <=> Glycerone phosphate + D-Glyceraldehyde 3-phosphate (R01068, EC 4.1.2.13). Catalysed by fructose-bisphosphate aldolase, class II: fba (L6494_19160); fructose-bisphosphate aldolase, class I: L6494_03435.
